One subsystem of ecoli_k12 (kshitijtandon/fisabio-gapseq-workshop), a genome-scale metabolic model of an organism or community that the file does not name: 6 reactions and 10 genes.

1. Phenylethylalcohol:NAD+ oxidoreductase, EC 1.1.1.1
   NAD + 2-phenylethanol <=> H+ + NADH + alpha-Tolualdehyde  (cytosol)
   Genes: NP_415757.1

2. (R)-2-Methylmalate hydro-lyase, EC 4.2.1.35
   D-Citramalate <=> H2O + Citraconate  (cytosol)
   Genes: NP_414613.1 and NP_414614.1

3. 4-Hydroxyphenylethanol:NAD+ oxidoreductase, EC 1.1.1.1
   NAD + Tyrosol <=> H+ + NADH + 4-Hydroxyphenylacetaldehyde  (cytosol)
   Genes: NP_415757.1

4. p-Methylbenzaldehyde:NADP+ oxidoreductase, EC 1.2.1.28
   H2O + NADP + p-Tolualdehyde <=> 2 H+ + NADPH + Toluate  (cytosol)
   Genes: NP_414846.1 or NP_415816.1 or NP_415933.1 or NP_415961.1 or NP_416042.2 or NP_417147.1 or NP_418045.4

5. rxn03934, EC 1.2.1.28
   H2O + NADP + o-Tolualdehyde <=> 2 H+ + NADPH + o-Toluate  (cytosol)
   Genes: NP_414846.1 or NP_415816.1 or NP_415933.1 or NP_415961.1 or NP_416042.2 or NP_417147.1 or NP_418045.4

6. rxn03935, EC 1.2.1.28
   H2O + NADP + m-Tolualdehyde <=> 2 H+ + NADPH + m-toluate  (cytosol)
   Genes: NP_414846.1 or NP_415816.1 or NP_415933.1 or NP_415961.1 or NP_416042.2 or NP_417147.1 or NP_418045.4

Genes: NP_415757.1, NP_414613.1, NP_414614.1, NP_414846.1, NP_415816.1, NP_415933.1, NP_415961.1, NP_416042.2, NP_417147.1, NP_418045.4

Subsystem: 2,5-xylenol and 3,5-xylenol degradation